A KEGG organism pathway
Organism: Variovorax sp. PAMC 28711 (Prokaryotes > Bacteria > Betaproteobacteria > Variovorax) (part 2 of 2)
Derived from the reference map by orthology, which does not show that the pathway is active here.

## Further reactions
L-Serine <=> O-Acetyl-L-serine. L-Serine + Acetyl-CoA <=> O-Acetyl-L-serine + CoA (R00586, EC 2.3.1.30). Catalysed by serine O-acetyltransferase: AX767_02585, AX767_20330.
Hydrogen sulfide + O-Acetyl-L-serine <=> Acetate + L-Cysteine. O-Acetyl-L-serine + Hydrogen sulfide <=> L-Cysteine + Acetate (R00897, EC 2.5.1.47). Catalysed by cysteine synthase: AX767_07165.
L-Serine <=> 5,10-Methylenetetrahydromethanopterin. L-Serine + 5,6,7,8-Tetrahydromethanopterin <=> 5,10-Methylenetetrahydromethanopterin + Glycine + H2O (R09099, EC 2.1.2.1). Catalysed by glycine hydroxymethyltransferase: glyA.
2-Phospho-D-glycerate <=> 3-Phospho-D-glycerate (R01518, EC 5.4.2.11). Catalysed by 2,3-bisphosphoglycerate-dependent phosphoglycerate mutase: gpmA (AX767_04990), AX767_06355; 2,3-bisphosphoglycerate-dependent phosphoglycerate mutase: AX767_06645, AX767_14105.
6-Phospho-D-gluconate <=> 6-Phospho-2-dehydro-D-gluconate. 6-Phospho-D-gluconate + NAD+ <=> 6-Phospho-2-dehydro-D-gluconate + NADH + H+ (R02032, EC 1.1.1.43). Catalysed by phosphogluconate 2-dehydrogenase: AX767_01995.
6-Phospho-D-gluconate <=> 6-Phospho-2-dehydro-D-gluconate. 6-Phospho-D-gluconate + NADP+ <=> 6-Phospho-2-dehydro-D-gluconate + NADPH + H+ (R02034, EC 1.1.1.43). Catalysed by phosphogluconate 2-dehydrogenase: AX767_01995.
alpha-D-Glucose 6-phosphate <=> beta-D-Fructose 6-phosphate (R02740, EC 5.3.1.9). Catalysed by glucose-6-phosphate isomerase: pgi, AX767_05820.
Homogentisate <=> 4-Maleylacetoacetate. Homogentisate + Oxygen <=> 4-Maleylacetoacetate (R02519, EC 1.13.11.5). Catalysed by homogentisate 1,2-dioxygenase: AX767_11515.
4-Maleylacetoacetate <=> 4-Fumarylacetoacetate (R03181, EC 5.2.1.2). Catalysed by maleylacetoacetate isomerase: AX767_01135.
3-Fumarylpyruvate <=> Fumarate + Pyruvate. 3-Fumarylpyruvate + H2O <=> Fumarate + Pyruvate (R01085, EC 3.7.1.20). Catalysed by fumarylpyruvate hydrolase: AX767_01140.
3,4-Dihydroxybenzoate <=> 3-Carboxy-cis,cis-muconate. 3,4-Dihydroxybenzoate + Oxygen <=> 3-Carboxy-cis,cis-muconate (R01631, EC 1.13.11.3). Catalysed by protocatechuate 3,4-dioxygenase, alpha subunit: AX767_13810; protocatechuate 3,4-dioxygenase, beta subunit: AX767_13815.
Formate <=> CO2. Formate + NAD+ <=> H+ + CO2 + NADH (R00519, EC 1.17.1.9). Catalysed by formate dehydrogenase major subunit: AX767_04720, AX767_04725; formate dehydrogenase iron-sulfur subunit: AX767_04730; formate dehydrogenase subunit gamma: AX767_04735.
4-Hydroxybenzoate <=> 3,4-Dihydroxybenzoate. 4-Hydroxybenzoate + Oxygen + NADPH + H+ <=> 3,4-Dihydroxybenzoate + NADP+ + H2O (R01298, EC 1.14.13.2). Catalysed by p-hydroxybenzoate 3-monooxygenase: AX767_20595.
6-Hydroxynicotinate <=> 6-Oxo-1,4,5,6-tetrahydronicotinate. 6-Hydroxynicotinate + Reduced ferredoxin <=> 6-Oxo-1,4,5,6-tetrahydronicotinate + Oxidized ferredoxin (R03164, EC 1.3.7.1). Catalysed by 6-hydroxynicotinate reductase: AX767_09785.
6-Oxo-1,4,5,6-tetrahydronicotinate <=> 2-Formylglutarate. 6-Oxo-1,4,5,6-tetrahydronicotinate + 2 H2O <=> 2-Formylglutarate + Ammonia (R07984, EC 3.5.2.18). Catalysed by enamidase: AX767_09800.
S-(Hydroxymethyl)glutathione <=> S-Formylglutathione. S-(Hydroxymethyl)glutathione + NAD+ <=> S-Formylglutathione + NADH + H+ (R06983, EC 1.1.1.284). Catalysed by S-(hydroxymethyl)glutathione dehydrogenase / alcohol dehydrogenase: AX767_16280.
S-Formylglutathione <=> Formate. S-Formylglutathione + H2O <=> Formate + Glutathione (R00527, EC 3.1.2.12). Catalysed by S-formylglutathione hydrolase: AX767_16275.
D-Gluconic acid <=> 6-Phospho-D-gluconate. ATP + D-Gluconic acid <=> ADP + 6-Phospho-D-gluconate (R01737, EC 2.7.1.12). Catalysed by gluconokinase: AX767_16245.
D-Gluconic acid <=> 2-Keto-D-gluconic acid. D-Gluconic acid + NADP+ <=> 2-Keto-D-gluconic acid + NADPH + H+ (R01739, EC 1.1.1.215). Catalysed by glyoxylate/hydroxypyruvate/2-ketogluconate reductase: AX767_16755.
2-Keto-D-gluconic acid <=> 6-Phospho-2-dehydro-D-gluconate. ATP + 2-Keto-D-gluconic acid <=> ADP + 6-Phospho-2-dehydro-D-gluconate (R02658, EC 2.7.1.13). Catalysed by dehydrogluconokinase: AX767_02000.
D-Gluconic acid <=> 2-Keto-D-gluconic acid. D-Gluconic acid + FAD <=> 2-Keto-D-gluconic acid + FADH2 (R01741, EC 1.1.99.3). Catalysed by gluconate 2-dehydrogenase alpha chain: AX767_17260; gluconate 2-dehydrogenase gamma chain: AX767_17255.
2-Dehydro-3-deoxy-D-gluconate <=> (4S)-4,6-Dihydroxy-2,5-dioxohexanoate. 2-Dehydro-3-deoxy-D-gluconate + NAD+ <=> (4S)-4,6-Dihydroxy-2,5-dioxohexanoate + NADH + H+ (R01542, EC 1.1.1.127). Catalysed by 2-dehydro-3-deoxy-D-gluconate 5-dehydrogenase: AX767_14435.
L-Aspartate 4-semialdehyde <=> (2S,4S)-4-Hydroxy-2,3,4,5-tetrahydrodipicolinate. L-Aspartate 4-semialdehyde + Pyruvate <=> (2S,4S)-4-Hydroxy-2,3,4,5-tetrahydrodipicolinate + H2O (R10147, EC 4.3.3.7). Catalysed by 4-hydroxy-tetrahydrodipicolinate synthase: AX767_02085, AX767_04560, AX767_12995, AX767_17395.
Pimeloyl-CoA <=> 6-Carboxyhex-2-enoyl-CoA. Pimeloyl-CoA + NAD+ <=> 6-Carboxyhex-2-enoyl-CoA + NADH + H+ (R05311, EC 1.3.1.62). Catalysed by pimeloyl-CoA dehydrogenase large subunit: AX767_14570; pimeloyl-CoA dehydrogenase small subunit: AX767_04090.
3-Hydroxypimeloyl-CoA <=> 3-Oxopimeloyl-CoA. 3-Hydroxypimeloyl-CoA + NAD+ <=> 3-Oxopimeloyl-CoA + NADH + H+ (R05305, EC 1.1.1.35). Catalysed by 3-hydroxyacyl-CoA dehydrogenase: AX767_04045, AX767_07305, AX767_17425, AX767_20120.
3-Oxopimeloyl-CoA <=> Glutaryl-CoA. 3-Oxopimeloyl-CoA + CoA <=> Glutaryl-CoA + Acetyl-CoA (R05586, EC 2.3.1.16). Catalysed by acetyl-CoA acyltransferase: AX767_04035, AX767_11980, AX767_20110, AX767_07300.
Xanthine <=> Urate. Xanthine + NAD+ + H2O <=> Urate + NADH + H+ (R02103, EC 1.17.1.4). Catalysed by xanthine dehydrogenase YagR molybdenum-binding subunit: AX767_04795; xanthine dehydrogenase YagS FAD-binding subunit: AX767_04790; xanthine dehydrogenase small subunit: AX767_04225; xanthine dehydrogenase large subunit: AX767_04220; xanthine dehydrogenase YagT iron-sulfur-binding subunit: AX767_04785.
5-Hydroxyisourate <=> 5-Hydroxy-2-oxo-4-ureido-2,5-dihydro-1H-imidazole-5-carboxylate. 5-Hydroxyisourate + H2O <=> 5-Hydroxy-2-oxo-4-ureido-2,5-dihydro-1H-imidazole-5-carboxylate (R06601, EC 3.5.2.17). Catalysed by 5-hydroxyisourate hydrolase: AX767_04265, AX767_15885.
(S)-Allantoin <=> Allantoate. (S)-Allantoin + H2O <=> Allantoate (R02425, EC 3.5.2.5). Catalysed by allantoinase: AX767_04275.
Urea <=> HCO3- + Ammonia. Urea + 2 H2O <=> HCO3- + 2 Ammonia (R13420, EC 3.5.1.5). Catalysed by urease subunit alpha: ureC (AX767_14370); urease subunit beta: ureB (AX767_14375); urease subunit gamma: ureA (AX767_14385).
Ammonia <=> L-Glutamine. ATP + L-Glutamate + Ammonia <=> ADP + Orthophosphate + L-Glutamine (R00253, EC 6.3.1.2). Catalysed by glutamine synthetase: glnA (AX767_16070).
(S)-Allantoin <=> (R)(-)-Allantoin (R03925, EC 5.1.99.3). Catalysed by allantoin racemase: AX767_10430.
Urate <=> 5-Hydroxyisourate. Urate + NADH + H+ + Oxygen <=> 5-Hydroxyisourate + NAD+ + H2O (R09514, EC 1.14.13.113). Catalysed by FAD-dependent urate hydroxylase: AX767_01600.
Acrylic acid <=> Acrylamide. Acrylic acid + Ammonia <=> Acrylamide + H2O (R05551, EC 3.5.1.4). Catalysed by amidase: AX767_07210, AX767_09130, AX767_10905, AX767_17565.
Sulfite <=> Sulfate. Sulfite + H2O + 2 Ferricytochrome c <=> Sulfate + 2 Ferrocytochrome c + 2 H+ (R00528, EC 1.8.2.1). Catalysed by sulfite dehydrogenase (cytochrome) subunit A: AX767_06410.
O-Succinyl-L-homoserine + Hydrogen sulfide <=> L-Homocysteine + Succinate (R01288, EC 2.5.1.-). Catalysed by O-succinylhomoserine sulfhydrylase: AX767_03880.
3-Oxoadipate <=> 3-Oxoadipyl-CoA. Succinyl-CoA + 3-Oxoadipate <=> Succinate + 3-Oxoadipyl-CoA (R02990, EC 2.8.3.6). Catalysed by 3-oxoadipate CoA-transferase, alpha subunit: AX767_13840; 3-oxoadipate CoA-transferase, beta subunit: AX767_13845.
Anthranilate <=> Anthraniloyl-CoA. ATP + Anthranilate + CoA <=> AMP + Diphosphate + Anthraniloyl-CoA (R00982, EC 6.2.1.32). Catalysed by 2-aminobenzoate-CoA ligase: AX767_08055.
Anthraniloyl-CoA <=> 2-Amino-5-oxocyclohex-1-enecarbonyl-CoA. Anthraniloyl-CoA + Oxygen + 2 NADH + 2 H+ <=> 2-Amino-5-oxocyclohex-1-enecarbonyl-CoA + H2O + 2 NAD+ (R03998, EC 1.14.13.40). Catalysed by anthraniloyl-CoA monooxygenase: AX767_08035.
Anthraniloyl-CoA <=> 2-Amino-5-oxocyclohex-1-enecarbonyl-CoA. Anthraniloyl-CoA + Oxygen + 2 NADPH + 2 H+ <=> 2-Amino-5-oxocyclohex-1-enecarbonyl-CoA + H2O + 2 NADP+ (R03999, EC 1.14.13.40). Catalysed by anthraniloyl-CoA monooxygenase: AX767_08035.
Thiosulfate <=> Sulfite. Thiosulfate + Cyanide ion <=> Sulfite + Thiocyanate (R01931, EC 2.8.1.1). Catalysed by thiosulfate/3-mercaptopyruvate sulfurtransferase: AX767_15670.
D-Glucose 1-phosphate <=> UDP-glucose. UTP + D-Glucose 1-phosphate <=> Diphosphate + UDP-glucose (R00289, EC 2.7.7.9). Catalysed by UTP--glucose-1-phosphate uridylyltransferase: AX767_14730.
UDP-glucose <=> UDP-glucuronate. UDP-glucose + H2O + 2 NAD+ <=> UDP-glucuronate + 2 NADH + 2 H+ (R00286, EC 1.1.1.22). Catalysed by UDPglucose 6-dehydrogenase: AX767_07640.
O-Phospho-L-serine <=> L-Serine. O-Phospho-L-serine + H2O <=> L-Serine + Orthophosphate (R00582, EC 3.1.3.3). Catalysed by phosphoserine phosphatase: AX767_18720.
Ethanol <=> Acetaldehyde. Ethanol + NADP+ <=> Acetaldehyde + NADPH + H+ (R00746, EC 1.1.1.2). Catalysed by alcohol dehydrogenase (NADP+): AX767_04510.
Ethanol <=> Acetaldehyde. Ethanol + NAD+ <=> Acetaldehyde + NADH + H+ (R00754, EC 1.1.1.1). Catalysed by S-(hydroxymethyl)glutathione dehydrogenase / alcohol dehydrogenase: AX767_16280; alcohol dehydrogenase, propanol-preferring: AX767_03815, AX767_03835.
D-Fructose 1-phosphate <=> Glycerone phosphate. D-Fructose 1-phosphate <=> Glycerone phosphate + D-Glyceraldehyde (R02568, EC 4.1.2.13). Catalysed by fructose-bisphosphate aldolase, class I: AX767_03675, AX767_11405.
D-Glucono-1,5-lactone <=> D-Gluconic acid. D-Glucono-1,5-lactone + H2O <=> D-Gluconic acid (R01519, EC 3.1.1.17). Catalysed by gluconolactonase: AX767_02315, AX767_04485.
beta-D-Glucose <=> beta-D-Glucose 6-phosphate. ATP + beta-D-Glucose <=> ADP + beta-D-Glucose 6-phosphate (R01600, EC 2.7.1.2). Catalysed by glucokinase: AX767_06285.
beta-D-Glucose <=> beta-D-Glucose 6-phosphate. Polyphosphate + beta-D-Glucose <=> Polyphosphate + beta-D-Glucose 6-phosphate (R02187, EC 2.7.1.63). Catalysed by polyphosphate glucokinase: AX767_03775.
alpha-D-Glucose <=> alpha-D-Glucose 6-phosphate. ATP + alpha-D-Glucose <=> ADP + alpha-D-Glucose 6-phosphate (R01786, EC 2.7.1.2). Catalysed by glucokinase: AX767_06285.
alpha-D-Glucose <=> alpha-D-Glucose 6-phosphate. Polyphosphate + alpha-D-Glucose <=> Polyphosphate + alpha-D-Glucose 6-phosphate (R02189, EC 2.7.1.63). Catalysed by polyphosphate glucokinase: AX767_03775.
D-Glucose 1-phosphate <=> alpha-D-Glucose 6-phosphate (R00959, EC 5.4.2.2). Catalysed by phosphoglucomutase: AX767_20205.
Butanoyl-CoA <=> Crotonoyl-CoA. Butanoyl-CoA + FAD <=> FADH2 + Crotonoyl-CoA (R01175, EC 1.3.8.1). Catalysed by butyryl-CoA dehydrogenase: AX767_13255.
Pyridoxine <=> Pyridoxal. Pyridoxine + NADP+ <=> Pyridoxal + NADPH + H+ (R01708, EC 1.1.1.65). Catalysed by pyridoxine 4-dehydrogenase: AX767_16495.
Pyridoxamine <=> Pyridoxal. Pyridoxamine + H2O + Oxygen <=> Pyridoxal + Ammonia + Hydrogen peroxide (R01710, EC 1.4.3.5). Catalysed by pyridoxamine 5'-phosphate oxidase: AX767_03265.
Pyridoxine <=> Pyridoxal. Pyridoxine + Oxygen <=> Pyridoxal + Hydrogen peroxide (R01711, EC 1.4.3.5). Catalysed by pyridoxamine 5'-phosphate oxidase: AX767_03265.
L-Homoserine <=> O-Phospho-L-homoserine. ATP + L-Homoserine <=> ADP + O-Phospho-L-homoserine (R01771, EC 2.7.1.39). Catalysed by homoserine kinase type II: AX767_15615.
O-Phospho-L-homoserine <=> L-Threonine. O-Phospho-L-homoserine + H2O <=> L-Threonine + Orthophosphate (R01466, EC 4.2.3.1). Catalysed by threonine synthase: AX767_17020.
L-Threonine <=> Glycine. L-Threonine <=> Glycine + Acetaldehyde (R00751, EC 4.1.2.48). Catalysed by threonine aldolase: AX767_12695.
L-Homoserine <=> L-Aspartate 4-semialdehyde. L-Homoserine + NAD+ <=> L-Aspartate 4-semialdehyde + NADH + H+ (R01773, EC 1.1.1.3). Catalysed by homoserine dehydrogenase: AX767_17015.
L-Homoserine <=> L-Aspartate 4-semialdehyde. L-Homoserine + NADP+ <=> L-Aspartate 4-semialdehyde + NADPH + H+ (R01775, EC 1.1.1.3). Catalysed by homoserine dehydrogenase: AX767_17015.
L-Homoserine <=> O-Succinyl-L-homoserine. Succinyl-CoA + L-Homoserine <=> CoA + O-Succinyl-L-homoserine (R01777, EC 2.3.1.46). Catalysed by homoserine O-acetyltransferase/O-succinyltransferase: metX (AX767_10620).
2-Dehydro-3-deoxy-L-rhamnonate <=> 2,4-Diketo-3-deoxy-L-fuconate. 2-Dehydro-3-deoxy-L-rhamnonate + NAD+ <=> 2,4-Diketo-3-deoxy-L-fuconate + NADH + H+ (R11339, EC 1.1.1.401). Catalysed by 2-dehydro-3-deoxy-L-rhamnonate dehydrogenase (NAD+): AX767_07345.
epsilon-Caprolactone <=> 6-Hydroxyhexanoic acid. epsilon-Caprolactone + H2O <=> 6-Hydroxyhexanoic acid (R03751, EC 3.1.1.17). Catalysed by gluconolactonase: AX767_02315, AX767_04485.
N-Succinyl-LL-2,6-diaminoheptanedioate <=> LL-2,6-Diaminoheptanedioate. N-Succinyl-LL-2,6-diaminoheptanedioate + H2O <=> Succinate + LL-2,6-Diaminoheptanedioate (R02734, EC 3.5.1.18). Catalysed by succinyl-diaminopimelate desuccinylase: AX767_04285, AX767_19375.
LL-2,6-Diaminoheptanedioate <=> meso-2,6-Diaminoheptanedioate (R02735, EC 5.1.1.7). Catalysed by diaminopimelate epimerase: AX767_07010.
meso-2,6-Diaminoheptanedioate <=> L-Lysine. meso-2,6-Diaminoheptanedioate <=> L-Lysine + CO2 (R00451, EC 4.1.1.20). Catalysed by diaminopimelate decarboxylase: AX767_05655.
Vanillate <=> 3,4-Dihydroxybenzoate. Vanillate + Oxygen + NADH + H+ <=> 3,4-Dihydroxybenzoate + NAD+ + H2O + Formaldehyde (R05274, EC 1.14.13.82). Catalysed by vanillate monooxygenase: AX767_16425; vanillate monooxygenase ferredoxin subunit: AX767_16435.
2-Carboxy-2,5-dihydro-5-oxofuran-2-acetate <=> 3-Carboxy-cis,cis-muconate (R03307, EC 5.5.1.2). Catalysed by 3-carboxy-cis,cis-muconate cycloisomerase: AX767_01730.
2-Carboxy-2,5-dihydro-5-oxofuran-2-acetate <=> 2-Oxo-2,3-dihydrofuran-5-acetate. 2-Carboxy-2,5-dihydro-5-oxofuran-2-acetate <=> 2-Oxo-2,3-dihydrofuran-5-acetate + CO2 (R03470, EC 4.1.1.44). Catalysed by 4-carboxymuconolactone decarboxylase: AX767_01725.
D-Allose 6-phosphate <=> D-Allulose 6-phosphate (R09030, EC 5.3.1.6). Catalysed by ribose 5-phosphate isomerase B: AX767_03670.
3-Hydroxy-3-(4-methylpent-3-en-1-yl)glutaryl-CoA <=> 7-Methyl-3-oxo-6-octenoyl-CoA. 3-Hydroxy-3-(4-methylpent-3-en-1-yl)glutaryl-CoA <=> 7-Methyl-3-oxo-6-octenoyl-CoA + Acetate (R08090, EC 4.1.3.4). Catalysed by hydroxymethylglutaryl-CoA lyase: AX767_12240, AX767_13345, AX767_16675, AX767_20560.
7-Methyl-3-oxo-6-octenoyl-CoA <=> 5-Methylhex-4-enoyl-CoA + Acetyl-CoA. 7-Methyl-3-oxo-6-octenoyl-CoA + CoA <=> 5-Methylhex-4-enoyl-CoA + Acetyl-CoA (R08091, EC 2.3.1.16). Catalysed by acetyl-CoA acyltransferase: AX767_04035, AX767_11980, AX767_20110, AX767_07300.
(2E)-5-Methylhexa-2,4-dienoyl-CoA <=> 3-Hydroxy-5-methylhex-4-enoyl-CoA. (2E)-5-Methylhexa-2,4-dienoyl-CoA + H2O <=> 3-Hydroxy-5-methylhex-4-enoyl-CoA (R08093, EC 4.2.1.17). Catalysed by enoyl-CoA hydratase: AX767_13595.
5-Methyl-3-oxo-4-hexenoyl-CoA <=> 3-Methylcrotonyl-CoA. 5-Methyl-3-oxo-4-hexenoyl-CoA + CoA <=> 3-Methylcrotonyl-CoA + Acetyl-CoA (R08095, EC 2.3.1.16). Catalysed by acetyl-CoA acyltransferase: AX767_04035, AX767_11980, AX767_20110, AX767_07300.
O-Phospho-L-serine <=> 3-Phosphonooxypyruvate. O-Phospho-L-serine + 2-Oxoglutarate <=> 3-Phosphonooxypyruvate + L-Glutamate (R04173, EC 2.6.1.52). Catalysed by phosphoserine aminotransferase: AX767_15995.
2,3,4,5-Tetrahydrodipicolinate <=> (2S,4S)-4-Hydroxy-2,3,4,5-tetrahydrodipicolinate. 2,3,4,5-Tetrahydrodipicolinate + NAD+ + H2O <=> (2S,4S)-4-Hydroxy-2,3,4,5-tetrahydrodipicolinate + NADH + H+ (R04198, EC 1.17.1.8). Catalysed by 4-hydroxy-tetrahydrodipicolinate reductase: AX767_11800.
2,3,4,5-Tetrahydrodipicolinate <=> (2S,4S)-4-Hydroxy-2,3,4,5-tetrahydrodipicolinate. 2,3,4,5-Tetrahydrodipicolinate + NADP+ + H2O <=> (2S,4S)-4-Hydroxy-2,3,4,5-tetrahydrodipicolinate + NADPH + H+ (R04199, EC 1.17.1.8). Catalysed by 4-hydroxy-tetrahydrodipicolinate reductase: AX767_11800.
Protoanemonin <=> cis-Acetylacrylate. Protoanemonin + H2O <=> cis-Acetylacrylate (R05510, EC 3.1.1.45). Catalysed by carboxymethylenebutenolidase: AX767_09045, AX767_15630.
2,3,4,5-Tetrahydrodipicolinate <=> N-Succinyl-2-L-amino-6-oxoheptanedioate. Succinyl-CoA + 2,3,4,5-Tetrahydrodipicolinate + H2O <=> CoA + N-Succinyl-2-L-amino-6-oxoheptanedioate (R04365, EC 2.3.1.117). Catalysed by 2,3,4,5-tetrahydropyridine-2,6-dicarboxylate N-succinyltransferase: AX767_19385.
N-Succinyl-LL-2,6-diaminoheptanedioate <=> N-Succinyl-2-L-amino-6-oxoheptanedioate. N-Succinyl-LL-2,6-diaminoheptanedioate + 2-Oxoglutarate <=> N-Succinyl-2-L-amino-6-oxoheptanedioate + L-Glutamate (R04475, EC 2.6.1.17). Catalysed by acetylornithine/N-succinyldiaminopimelate aminotransferase: AX767_15425; N-succinyldiaminopimelate aminotransferase: AX767_19390.
cis-4-Carboxymethylenebut-2-en-4-olide <=> 2-Maleylacetate. cis-4-Carboxymethylenebut-2-en-4-olide + H2O <=> 2-Maleylacetate (R03893, EC 3.1.1.45). Catalysed by carboxymethylenebutenolidase: AX767_09045, AX767_15630.
Parathion <=> Paraoxon. Parathion + [Reduced NADPH---hemoprotein reductase] + Oxygen <=> Paraoxon + [Oxidized NADPH---hemoprotein reductase] + Sulfur + H2O (R05259, EC 1.14.14.1). Catalysed by cytochrome P450 / NADPH-cytochrome P450 reductase: AX767_08380.
1,2-Dichloroethane <=> 2-Chloroethanol. 1,2-Dichloroethane + H2O <=> 2-Chloroethanol + Hydrochloric acid (R05284, EC 3.8.1.5). Catalysed by haloalkane dehalogenase: AX767_19790.
Chloroacetaldehyde <=> Chloroacetic acid. Chloroacetaldehyde + NAD+ + H2O <=> Chloroacetic acid + NADH + H+ (R05286, EC 1.2.1.3). Catalysed by aldehyde dehydrogenase (NAD+): AX767_20780.
Chloroacetic acid <=> Glycolate. Chloroacetic acid + H2O <=> Glycolate + Hydrochloric acid (R05287, EC 3.8.1.2, 3.8.1.3). Catalysed by 2-haloacid dehalogenase: AX767_03230; haloacetate dehalogenase: AX767_16805.
trans-1,3-Dichloropropene <=> trans-3-Chloro-2-propene-1-ol. trans-1,3-Dichloropropene + H2O <=> trans-3-Chloro-2-propene-1-ol + Hydrochloric acid (R05367, EC 3.8.1.5). Catalysed by haloalkane dehalogenase: AX767_19790.
trans-3-Chloro-2-propene-1-ol <=> trans-3-Chloroallyl aldehyde. trans-3-Chloro-2-propene-1-ol + NAD+ <=> trans-3-Chloroallyl aldehyde + NADH + H+ (R05233, EC 1.1.1.1). Catalysed by S-(hydroxymethyl)glutathione dehydrogenase / alcohol dehydrogenase: AX767_16280; alcohol dehydrogenase, propanol-preferring: AX767_03815, AX767_03835.
trans-3-Chloroallyl aldehyde <=> trans-3-Chloroacrylic acid. trans-3-Chloroallyl aldehyde + H2O <=> trans-3-Chloroacrylic acid + 2 H+ (R05237, EC 1.2.1.3). Catalysed by aldehyde dehydrogenase (NAD+): AX767_20780.
cis-1,3-Dichloropropene <=> cis-3-Chloro-2-propene-1-ol. cis-1,3-Dichloropropene + H2O <=> cis-3-Chloro-2-propene-1-ol + Hydrochloric acid (R05368, EC 3.8.1.5). Catalysed by haloalkane dehalogenase: AX767_19790.
cis-3-Chloro-2-propene-1-ol <=> cis-3-Chloroallyl aldehyde. cis-3-Chloro-2-propene-1-ol + NAD+ <=> cis-3-Chloroallyl aldehyde + NADH + H+ (R05234, EC 1.1.1.1). Catalysed by S-(hydroxymethyl)glutathione dehydrogenase / alcohol dehydrogenase: AX767_16280; alcohol dehydrogenase, propanol-preferring: AX767_03815, AX767_03835.
cis-3-Chloroallyl aldehyde <=> cis-3-Chloroacrylic acid. cis-3-Chloroallyl aldehyde + H2O <=> cis-3-Chloroacrylic acid + 2 H+ (R05238, EC 1.2.1.3). Catalysed by aldehyde dehydrogenase (NAD+): AX767_20780.
1,3,4,6-Tetrachloro-1,4-cyclohexadiene <=> 2,4,5-Trichloro-2,5-cyclohexadiene-1-ol. 1,3,4,6-Tetrachloro-1,4-cyclohexadiene + H2O <=> 2,4,5-Trichloro-2,5-cyclohexadiene-1-ol + Hydrochloric acid (R05369, EC 3.8.1.5). Catalysed by haloalkane dehalogenase: AX767_19790.
2,4,5-Trichloro-2,5-cyclohexadiene-1-ol <=> 2,5-Dichloro-2,5-cyclohexadiene-1,4-diol. 2,4,5-Trichloro-2,5-cyclohexadiene-1-ol + H2O <=> 2,5-Dichloro-2,5-cyclohexadiene-1,4-diol + Hydrochloric acid (R05370, EC 3.8.1.5). Catalysed by haloalkane dehalogenase: AX767_19790.
Benzoylacetyl-CoA <=> Benzoyl-CoA. Benzoylacetyl-CoA + CoA <=> Benzoyl-CoA + Acetyl-CoA (R05506, EC 2.3.1.16). Catalysed by acetyl-CoA acyltransferase: AX767_04035, AX767_11980, AX767_20110, AX767_07300.
Phenylpropanoate <=> cis-3-(Carboxy-ethyl)-3,5-cyclo-hexadiene-1,2-diol. Phenylpropanoate + Oxygen + NADH + H+ <=> cis-3-(Carboxy-ethyl)-3,5-cyclo-hexadiene-1,2-diol + NAD+ (R06782, EC 1.14.12.19). Catalysed by 3-phenylpropionate/trans-cinnamate dioxygenase ferredoxin reductase component: AX767_04700.
cis-2-Chloro-4-carboxymethylenebut-2-en-1,4-olide <=> 2-Chloromaleylacetate. cis-2-Chloro-4-carboxymethylenebut-2-en-1,4-olide + H2O <=> 2-Chloromaleylacetate (R05511, EC 3.1.1.45). Catalysed by carboxymethylenebutenolidase: AX767_09045, AX767_15630.
trans-4-Carboxymethylenebut-2-en-4-olide <=> 2-Maleylacetate. trans-4-Carboxymethylenebut-2-en-4-olide + H2O <=> 2-Maleylacetate (R06838, EC 3.1.1.45). Catalysed by carboxymethylenebutenolidase: AX767_09045, AX767_15630.
Cyanuric acid <=> 1-Carboxybiuret. Cyanuric acid + H2O <=> 1-Carboxybiuret (R12332, EC 3.5.2.15). Catalysed by cyanuric acid amidohydrolase: AX767_09230.
1-Carboxybiuret <=> Urea-1,3-dicarboxylate. 1-Carboxybiuret + H2O <=> Urea-1,3-dicarboxylate + Ammonia (R12333, EC 3.5.1.131). Catalysed by 1-carboxybiuret hydrolase: AX767_09315.
Urea-1-carboxylate <=> CO2. Urea-1-carboxylate + H2O <=> 2 CO2 + 2 Ammonia (R00005, EC 3.5.1.54). Catalysed by allophanate hydrolase: AX767_09340.
Biuret <=> Urea-1-carboxylate. Biuret + H2O <=> Urea-1-carboxylate + Ammonia (R05563, EC 3.5.1.84). Catalysed by biuret amidohydrolase: AX767_09275, AX767_09285.
Ferulate <=> Feruloyl-CoA. Ferulate + CoA + ATP <=> Feruloyl-CoA + Products of ATP breakdown (R05744, EC 6.2.1.34). Catalysed by trans-feruloyl-CoA synthase: AX767_13920.
2,5-Dichloro-carboxymethylenebut-2-en-4-olide <=> 2,5-Dichloro-4-oxohex-2-enedioate. 2,5-Dichloro-carboxymethylenebut-2-en-4-olide + H2O <=> 2,5-Dichloro-4-oxohex-2-enedioate (R06835, EC 3.1.1.45). Catalysed by carboxymethylenebutenolidase: AX767_09045, AX767_15630.
1-Hydroxymethylnaphthalene <=> 1-Naphthaldehyde. 1-Hydroxymethylnaphthalene + NAD+ <=> 1-Naphthaldehyde + NADH + H+ (R06917, EC 1.1.1.1). Catalysed by S-(hydroxymethyl)glutathione dehydrogenase / alcohol dehydrogenase: AX767_16280; alcohol dehydrogenase, propanol-preferring: AX767_03815, AX767_03835.
(2-Naphthyl)methanol <=> 2-Naphthaldehyde. (2-Naphthyl)methanol + NAD+ <=> 2-Naphthaldehyde + NADH + H+ (R06927, EC 1.1.1.1). Catalysed by S-(hydroxymethyl)glutathione dehydrogenase / alcohol dehydrogenase: AX767_16280; alcohol dehydrogenase, propanol-preferring: AX767_03815, AX767_03835.
2-Phenylacetamide <=> Phenylacetic acid. 2-Phenylacetamide + H2O <=> Phenylacetic acid + Ammonia (R02540, EC 3.5.1.4). Catalysed by amidase: AX767_07210, AX767_09130, AX767_10905, AX767_17565.
beta-1,2,3,4,5,6-Hexachlorocyclohexane <=> beta-2,3,4,5,6-Pentachlorocyclohexanol. beta-1,2,3,4,5,6-Hexachlorocyclohexane + H2O <=> beta-2,3,4,5,6-Pentachlorocyclohexanol + Hydrochloric acid (R07669, EC 3.8.1.5). Catalysed by haloalkane dehalogenase: AX767_19790.
beta-2,3,4,5,6-Pentachlorocyclohexanol <=> beta-2,3,5,6-Tetrachloro-1,4-cyclohexanediol. beta-2,3,4,5,6-Pentachlorocyclohexanol + H2O <=> beta-2,3,5,6-Tetrachloro-1,4-cyclohexanediol + Hydrochloric acid (R07670, EC 3.8.1.5). Catalysed by haloalkane dehalogenase: AX767_19790.
Benzamide <=> Benzoate. Benzamide + H2O <=> Benzoate + Ammonia (R05590, EC 3.5.1.4). Catalysed by amidase: AX767_07210, AX767_09130, AX767_10905, AX767_17565.
Trinitrotoluene <=> 4-Hydroxylamino-2,6-dinitrotoluene. Trinitrotoluene + 2 NADPH + 2 H+ <=> 4-Hydroxylamino-2,6-dinitrotoluene + 2 NADP+ + H2O (R08014, EC 1.-.-.-). Catalysed by N-ethylmaleimide reductase: AX767_03620, AX767_10305.
Trinitrotoluene <=> 4-Hydroxylamino-2,6-dinitrotoluene. Trinitrotoluene + 2 NADH + 2 H+ <=> 4-Hydroxylamino-2,6-dinitrotoluene + 2 NAD+ + H2O (R08017, EC 1.-.-.-). Catalysed by N-ethylmaleimide reductase: AX767_03620, AX767_10305.
Trinitrotoluene <=> 2-Hydroxylamino-4,6-dinitrotoluene. Trinitrotoluene + 2 NADH + 2 H+ <=> 2-Hydroxylamino-4,6-dinitrotoluene + 2 NAD+ + H2O (R08042, EC 1.-.-.-). Catalysed by N-ethylmaleimide reductase: AX767_03620, AX767_10305.
5-Fluoromuconolactone <=> 2-Maleylacetate. 5-Fluoromuconolactone + H2O <=> 2-Maleylacetate + Hydrofluoric acid (R08120, EC 3.1.1.45). Catalysed by carboxymethylenebutenolidase: AX767_09045, AX767_15630.
4-Fluoromuconolactone <=> 2-Maleylacetate. 4-Fluoromuconolactone + H2O <=> 2-Maleylacetate + Hydrofluoric acid (R08121, EC 3.1.1.45). Catalysed by carboxymethylenebutenolidase: AX767_09045, AX767_15630.
2-Dehydro-3-deoxy-L-fuconate <=> 2,4-Diketo-3-deoxy-L-fuconate. 2-Dehydro-3-deoxy-L-fuconate + NAD+ <=> 2,4-Diketo-3-deoxy-L-fuconate + NADH + H+ (R10690, EC 1.1.1.434). Catalysed by 2-dehydro-3-deoxy-L-fuconate 4-dehydrogenase: AX767_07350.
2,3,5-Trichlorodienelactone <=> 2,3,5-Trichloromaleylacetate. 2,3,5-Trichlorodienelactone + H2O <=> 2,3,5-Trichloromaleylacetate (R09136, EC 3.1.1.45). Catalysed by carboxymethylenebutenolidase: AX767_09045, AX767_15630.
3-Chloro-2-methyldienelactone <=> 3-Chloro-2-methylmaleylacetate. 3-Chloro-2-methyldienelactone + H2O <=> 3-Chloro-2-methylmaleylacetate (R09220, EC 3.1.1.45). Catalysed by carboxymethylenebutenolidase: AX767_09045, AX767_15630.
2-Chloro-5-methyl-cis-dienelactone <=> 2-Chloro-5-methylmaleylacetate. 2-Chloro-5-methyl-cis-dienelactone + H2O <=> 2-Chloro-5-methylmaleylacetate (R09222, EC 3.1.1.45). Catalysed by carboxymethylenebutenolidase: AX767_09045, AX767_15630.
4-Hydroxyisophthalate <=> 3,4-Dihydroxybenzoate. 4-Hydroxyisophthalate + Oxygen + NADH + H+ <=> 3,4-Dihydroxybenzoate + H2O + NAD+ + CO2 (R11197, EC 1.14.13.-). Catalysed by 4-hydroxyisophthalate hydroxylase: AX767_01785.
4-Hydroxyisophthalate <=> 3,4-Dihydroxybenzoate. 4-Hydroxyisophthalate + Oxygen + NADPH + H+ <=> 3,4-Dihydroxybenzoate + H2O + NADP+ + CO2 (R11198, EC 1.14.13.-). Catalysed by 4-hydroxyisophthalate hydroxylase: AX767_01785.
3,24-Dioxocholest-4-en-26-oyl-CoA <=> 3-Oxochol-4-en-24-oyl-CoA. 3,24-Dioxocholest-4-en-26-oyl-CoA + CoA <=> 3-Oxochol-4-en-24-oyl-CoA + Propanoyl-CoA (R13467, EC 2.3.1.16). Catalysed by acetyl-CoA acyltransferase: AX767_04035, AX767_11980, AX767_20110, AX767_07300.
3,22-Dioxochol-4-en-24-oyl-CoA <=> 3-Oxopregnene-20-carboxyl-CoA. 3,22-Dioxochol-4-en-24-oyl-CoA + CoA <=> 3-Oxopregnene-20-carboxyl-CoA + Acetyl-CoA (R13471, EC 2.3.1.16). Catalysed by acetyl-CoA acyltransferase: AX767_04035, AX767_11980, AX767_20110, AX767_07300.
(2E)-3-[(3aS,4S,5R,7aS)-5-Hydroxy-7a-methyl-1-oxooctahydro-1H-inden-4-yl]prop-2-enoyl-CoA <=> 3-[(3aS,4S,5R,7aS)-5-Hydroxy-7a-methyl-1-oxooctahydro-1H-inden-4-yl]-3-hydroxypropanoyl-CoA. (2E)-3-[(3aS,4S,5R,7aS)-5-Hydroxy-7a-methyl-1-oxooctahydro-1H-inden-4-yl]prop-2-enoyl-CoA + H2O <=> 3-[(3aS,4S,5R,7aS)-5-Hydroxy-7a-methyl-1-oxooctahydro-1H-inden-4-yl]-3-hydroxypropanoyl-CoA (R13477, EC 4.2.1.-). Catalysed by enoyl-CoA hydratase: AX767_13950.
3-[(3aS,4S,5R,7aS)-5-Hydroxy-7a-methyl-1-oxooctahydro-1H-inden-4-yl]-3-oxopropanoyl-CoA <=> (3aS,4S,5R,7aS)-5-Hydroxy-7a-methyl-1-oxooctahydro-1H-indene-4-carboxyl-CoA + Acetyl-CoA. 3-[(3aS,4S,5R,7aS)-5-Hydroxy-7a-methyl-1-oxooctahydro-1H-inden-4-yl]-3-oxopropanoyl-CoA + CoA <=> (3aS,4S,5R,7aS)-5-Hydroxy-7a-methyl-1-oxooctahydro-1H-indene-4-carboxyl-CoA + Acetyl-CoA (R13479, EC 2.3.1.16). Catalysed by acetyl-CoA acyltransferase: AX767_04035, AX767_11980, AX767_20110, AX767_07300.
9-Carboxy-6-methyl-3,7-dioxononanoyl-CoA <=> 7-Carboxy-4-methyl-5-oxoheptanoyl-CoA. 9-Carboxy-6-methyl-3,7-dioxononanoyl-CoA + CoA <=> 7-Carboxy-4-methyl-5-oxoheptanoyl-CoA + Acetyl-CoA (R13483, EC 2.3.1.16). Catalysed by acetyl-CoA acyltransferase: AX767_04035, AX767_11980, AX767_20110, AX767_07300.

## Other genes on the map
AX767_00955: 2Fe-2S ferredoxin [K04755]

This pathway is Microbial metabolism in diverse environments - Variovorax sp. PAMC 28711.
KEGG pathway vaa01120

## Modules complete in this genome
Pentose phosphate pathway, non-oxidative phase, fructose-6P => ribose-5P (M00007)
CAM (Crassulacean acid metabolism), dark (M00168)
